filtered-Reactions.tbl (DriesClose/Validation-PaRMMoSaHN): L-arginine biosynthesis II (acetyl cycle)
Organism: an organism or community that the file does not name
9 reactions and 9 genes.

reaction | equation | compartment | EC | gene rule | PMID
hydrogen-carbonate:L-glutamine amido-ligase (ADP-forming, carbamate-phosphorylating) | H2O + 2 ATP + L-Glutamine + H2CO3 → 2 H+ + 2 ADP + Phosphate + L-Glutamate + Carbamoylphosphate | cytosol | 6.3.5.5, 2.7.2.9 | (BPNJPA_10590 or BPNJPA_13435) and BPNJPA_10595 | -
Acetyl-CoA:L-glutamate N-acetyltransferase | L-Glutamate + Acetyl-CoA → H+ + CoA + N-Acetyl-L-glutamate | cytosol | 2.3.1.1 | BPNJPA_09915 | -
ATP:N-acetyl-L-glutamate 5-phosphotransferase | ATP + N-Acetyl-L-glutamate ⇌ ADP + n-acetylglutamyl-phosphate | cytosol | 2.7.2.8 | BPNJPA_09910 | -
N-acetyl-L-glutamate-5-semialdehyde:NADP+ 5-oxidoreductase (phosphrylating) | Phosphate + NADP + 2-Acetamido-5-oxopentanoate ⇌ H+ + NADPH + n-acetylglutamyl-phosphate | cytosol | 1.2.1.38 | BPNJPA_09925 | -
N2-Acetyl-L-ornithine:L-glutamate N-acetyltransferase | L-Glutamate + N-Acetylornithine → N-Acetyl-L-glutamate + Ornithine | cytosol | 2.3.1.35 | BPNJPA_09915 | -
N2-Acetyl-L-ornithine:2-oxoglutarate aminotransferase | 2-Oxoglutarate + N-Acetylornithine ⇌ L-Glutamate + 2-Acetamido-5-oxopentanoate | cytosol | 2.6.1.11, 2.6.1.69 | BPNJPA_09905 | -
L-Citrulline:L-aspartate ligase (AMP-forming) | ATP + L-Aspartate + Citrulline → 2 H+ + AMP + PPi + L-Argininosuccinate | cytosol | 6.3.4.5 | BPNJPA_09945 | -
2-(Nomega-L-arginino)succinate arginine-lyase (fumarate-forming) | L-Argininosuccinate ⇌ L-Arginine + Fumarate | cytosol | 4.3.2.1 | BPNJPA_05030 | -
rxn07456 | NH3 + 2 ATP + H2CO3 → 2 H+ + 2 ADP + Phosphate + Carbamoylphosphate | cytosol | 6.3.5.5, 2.7.2.9 | (BPNJPA_10590 or BPNJPA_13435) and BPNJPA_10595 | -